Path2Models BMID000000140744: Riboflavin metabolism
Organism: Pasteurella multocida 36950
11 reactions and 14 genes.
The model assigns no subsystems; reactions are grouped by the KEGG pathway of their KEGG reaction, so a group may be only a fragment of its pathway. Arrows are two-way because the pipeline did not curate directions.

1. ATP:FMN adenylyltransferase (MNXR55426_i), EC 2.7.7.2
   H(+) + ATP + flavin mononucleotide <=> diphosphate(3-) + FAD  (intracellular)
   Genes: Pmu_21170 or MetaCyc_GJSX_2093_MONOMER

2. GTP 7,8-8,9-dihydrolase (diphosphate-forming) (MNXR2835_i), EC 3.5.4.25
   3 H2O + GTP <=> 2 H(+) + diphosphate(3-) + formate + 2,5-diamino-4-hydroxy-6-(5-phosphonatoribosylamino)pyrimidine(3-)  (intracellular)
   Genes: Pmu_07440 or MetaCyc_GJSX_734_MONOMER

3. 2,5-Diamino-6-hydroxy-4-(5-phosphoribosylamino)-pyrimidine 2-aminohydrolase (MNXR1583_i), EC 3.5.4.26
   H(+) + H2O + 2,5-diamino-4-hydroxy-6-(5-phosphonatoribosylamino)pyrimidine(3-) <=> NH4(+) + 5-amino-6-(5-phospho-D-ribosylamino)uracil  (intracellular)
   Genes: Pmu_08210 or MetaCyc_GJSX_809_MONOMER

4. 5-amino-6-(5-phosphoribitylamino)uracil:NADP+ 1'-oxidoreductase (MNXR745_i), EC 1.1.1.193
   H(+) + 5-amino-6-(5-phospho-D-ribosylamino)uracil + NADPH <=> 5-amino-6-(5-phospho-D-ribitylamino)uracil + NADP(+)  (intracellular)
   Genes: Pmu_08210 or MetaCyc_GJSX_809_MONOMER

5. R07280 (MNXR4352_i), EC 3.1.3.-
   5-amino-6-(D-ribitylamino)uracil + phosphate <=> 5-amino-6-(5-phospho-D-ribitylamino)uracil + H2O  (intracellular)

6. FMNH2:NADP+ oxidoreductase (MNXR55424_i), EC 1.5.1.-, 1.5.1.29, 1.5.1.38, 1.5.1.39
   2 H(+) + flavin mononucleotide + NADPH <=> FMNH2 + NADP(+)  (intracellular)
   Genes: MetaCyc_GJSX_1304_MONOMER or MetaCyc_GJSX_1706_MONOMER

7. D-ribulose 5-phosphate formate-lyase (L-3,4-dihydroxybutan-2-one 4-phosphate-forming) (MNXR55201_i), EC 4.1.99.12
   H(+) + 1-deoxy-L-glycero-tetrulose 4-phosphate + formate <=> D-ribulose 5-phosphate(2-)  (intracellular)
   Genes: Pmu_16360 or MetaCyc_GJSX_1617_MONOMER

8. ATP:riboflavin 5'-phosphotransferase (MNXR55877_i), EC 2.7.1.26
   H(+) + flavin mononucleotide + ADP <=> riboflavin + ATP  (intracellular)
   Genes: Pmu_21170 or MetaCyc_GJSX_2093_MONOMER

9. 6,7-Dimethyl-8-(1-D-ribityl)lumazine:6,7-dimethyl-8-(1-D-ribityl)lumazine 2,3-butanediyltransferase (MNXR4584_i), EC 2.5.1.9
   H(+) + riboflavin + 5-amino-6-(D-ribitylamino)uracil <=> H(+) + 2 6,7-dimethyl-8-(1-D-ribityl)lumazine  (intracellular)
   Genes: Pmu_07170 or MetaCyc_GJSX_707_MONOMER

10. 5-amino-6-(D-ribitylamino)uracil butanedionetransferase (MNXR55878_i), EC 2.5.1.78, 2.5.1.9
   H(+) + 6,7-dimethyl-8-(1-D-ribityl)lumazine + 2 H2O + phosphate <=> H(+) + 1-deoxy-L-glycero-tetrulose 4-phosphate + 5-amino-6-(D-ribitylamino)uracil  (intracellular)
   Genes: Pmu_08020 or MetaCyc_GJSX_791_MONOMER

11. CTP:riboflavin 5'-phosphotransferase (MNXR57281_i), EC 2.7.1.161
   H(+) + CDP + flavin mononucleotide <=> riboflavin + CTP(3-)  (intracellular)
   Genes: Pmu_21170

Genes: Pmu_16360, MetaCyc_GJSX_1617_MONOMER, Pmu_21170, MetaCyc_GJSX_2093_MONOMER, Pmu_07440, MetaCyc_GJSX_734_MONOMER, Pmu_08210, MetaCyc_GJSX_809_MONOMER, Pmu_08020, MetaCyc_GJSX_791_MONOMER, Pmu_07170, MetaCyc_GJSX_707_MONOMER, MetaCyc_GJSX_1304_MONOMER, MetaCyc_GJSX_1706_MONOMER